iYLI647 (yanglu12/FBA_Analysis): Fatty Acid Biosynthesis
Organism: Yarrowia lipolytica CLIB122
64 reactions and 16 genes.

- 2 Acetyl_CoA <-> Acetoacetyl_CoA + Coenzyme_A in the mitochondrion. acetyl CoA C acetyltransferase mitochondrial (EC 2.3.1.9), encoded by YALI0B08536g and YALI0E11099g.
- Acetyl_CoA + acyl carrier protein <-> Coenzyme_A + Acetyl_ACP in the mitochondrion. Acetyl CoA ACP transacylase (EC 2.3.1.-, 2.3.1.179, 2.3.1.180), encoded by YALI0B15059g.
- 9 H + 6 Nicotinamide adenine dinucleotide phosphate reduced + Acetyl_ACP + 3 Malonyl acyl carrier protein -> 3 H2O + 6 NADP+ + 3 acyl carrier protein + 3 CO2 + Octanoyl ACP n C80ACP in the mitochondrion. fatty acyl ACP synthase n C80ACP mitochondrial lumped reaction, encoded by YALI0D14850g and YALI0D24629g and YALI0F30679g and YALI0C19965g.
- acyl carrier protein + Malonyl_CoA <-> Coenzyme_A + Malonyl acyl carrier protein in the mitochondrion. Malonyl CoA ACP transacylase mitochondrial (EC 2.3.1.-, 2.3.1.0, 2.3.1.39), no gene assigned.
- 3 H + 2 Nicotinamide adenine dinucleotide phosphate reduced + Malonyl acyl carrier protein + Octanoyl ACP n C80ACP -> H2O + 2 NADP+ + acyl carrier protein + CO2 + Decanoyl ACP n C100ACP in the mitochondrion. fatty acyl ACP synthase n C100ACP mitochondrial, encoded by YALI0D14850g and YALI0D24629g and YALI0F30679g and YALI0C19965g.
- 3 H + 2 Nicotinamide adenine dinucleotide phosphate reduced + Malonyl acyl carrier protein + Decanoyl ACP n C100ACP -> H2O + 2 NADP+ + acyl carrier protein + CO2 + Dodecanoyl ACP n C120ACP in the mitochondrion. fatty acyl ACP synthase n C120ACP mitochondrial, encoded by YALI0D14850g and YALI0D24629g and YALI0F30679g and YALI0C19965g.
- 3 H + 2 Nicotinamide adenine dinucleotide phosphate reduced + Dodecanoyl ACP n C120ACP + Malonyl acyl carrier protein -> H2O + 2 NADP+ + acyl carrier protein + CO2 + Myristoyl ACP n C140ACP in the mitochondrion. fatty acyl ACP synthase n C140ACP mitochondrial, encoded by YALI0D14850g and YALI0D24629g and YALI0F30679g and YALI0C19965g.
- 3 H + 2 Nicotinamide adenine dinucleotide phosphate reduced + Myristoyl ACP n C140ACP + Malonyl acyl carrier protein -> H2O + 2 NADP+ + acyl carrier protein + CO2 + Palmitoyl ACP n C160ACP in the mitochondrion. fatty acyl ACP synthase n C160ACP mitochondrial, encoded by YALI0D14850g and YALI0D24629g and YALI0F30679g and YALI0C19965g.
- 3 H + 2 Nicotinamide adenine dinucleotide phosphate reduced + Palmitoyl ACP n C160ACP + Malonyl acyl carrier protein -> H2O + 2 NADP+ + acyl carrier protein + CO2 + Octadecanoyl ACP n C180ACP in the mitochondrion. fatty acyl ACP synthase n C180ACP mitochondrial, encoded by YALI0D14850g and YALI0D24629g and YALI0F30679g and YALI0C19965g.
- 4 H + 3 Nicotinamide adenine dinucleotide phosphate reduced + Palmitoyl ACP n C160ACP + Malonyl acyl carrier protein + O2 -> 3 H2O + 3 NADP+ + acyl carrier protein + CO2 + cis octadec 11 enoyl acyl carrier protein n C181 in the mitochondrion. fatty acyl ACP synthase n C181ACP mitochondrial, encoded by YALI0D14850g and YALI0D24629g and YALI0F30679g and YALI0C19965g.
- 5 H + 4 Nicotinamide adenine dinucleotide phosphate reduced + Palmitoyl ACP n C160ACP + Malonyl acyl carrier protein + 2 O2 -> 5 H2O + 4 NADP+ + acyl carrier protein + CO2 + Octadecynoyl ACP n C182ACP in the mitochondrion. fatty acyl ACP synthase n C182ACP mitochondrial, encoded by YALI0D14850g and YALI0D24629g and YALI0F30679g and YALI0C19965g.
- 4 H + 3 Nicotinamide adenine dinucleotide phosphate reduced + Myristoyl ACP n C140ACP + Malonyl acyl carrier protein + O2 -> 3 H2O + 3 NADP+ + acyl carrier protein + CO2 + cis hexadec 9 enoyl acyl carrier protein n C161 in the mitochondrion. fatty acyl ACP synthase n C161ACP mitochondrial, encoded by YALI0D14850g and YALI0D24629g and YALI0F30679g and YALI0C19965g.
- 4 H + 3 Nicotinamide adenine dinucleotide phosphate reduced + Dodecanoyl ACP n C120ACP + Malonyl acyl carrier protein + O2 -> 3 H2O + 3 NADP+ + acyl carrier protein + CO2 + cis tetradec 7 enoyl acyl carrier protein n C141 in the mitochondrion. fatty acyl ACP synthase n C141ACP mitochondrial, encoded by YALI0D14850g and YALI0D24629g and YALI0F30679g and YALI0C19965g.
- 2 Acetyl_CoA <-> Coenzyme_A + Acetoacetyl_CoA in the cytoplasm. acetyl CoA C acetyltransferase, encoded by YALI0B08536g and YALI0E11099g.
- Acetyl_CoA + acyl carrier protein <-> Coenzyme_A + Acetyl_ACP in the cytoplasm. Acetyl CoA ACP transacylase (EC 2.3.1.-, 2.3.1.179, 2.3.1.180), encoded by YALI0B15059g.
- ATP + Coenzyme_A + tetradecanoate n C140 <-> AMP + Diphosphate + Tetradecanoyl CoA n C140CoA in the cytoplasm. fatty acid CoA ligase tetradecanoate, encoded by YALI0D17864g.
- 3 H + 2 Nicotinamide adenine dinucleotide phosphate reduced + Malonyl_CoA + Tetradecanoyl CoA n C140CoA -> H2O + 2 NADP+ + CO2 + Coenzyme_A + Palmitoyl CoA n C160CoA in the cytoplasm. fatty acyl CoA synthase n C160CoA (EC 2.3.1.86), encoded by YALI0B15059g and YALI0B19382g and YALI0C11407g and YALI0E23185g.
- ATP + Coenzyme_A + tetradecenoate n C141 -> AMP + Diphosphate + Tetradecenoyl CoA n C141CoA in the cytoplasm. fatty acid CoA ligase tetradecenoate (EC 6.2.1.3), encoded by YALI0D17864g.
- ATP + Coenzyme_A + Hexadecanoate n C160 -> AMP + Diphosphate + Palmitoyl CoA n C160CoA in the cytoplasm. fatty acid CoA ligase hexadecanoate (EC 6.2.1.3), encoded by YALI0D17864g.
- H + Nicotinamide adenine dinucleotide phosphate reduced + O2 + Palmitoyl CoA n C160CoA -> 2 H2O + NADP+ + Hexadecenoyl CoA n C161CoA in the cytoplasm. Palmitoyl CoA desaturase n C160CoA n C161CoA (EC 1.14.19.1), encoded by YALI0C05951g.
- 3 H + 2 Nicotinamide adenine dinucleotide phosphate reduced + Malonyl_CoA + Palmitoyl CoA n C160CoA -> H2O + 2 NADP+ + CO2 + Coenzyme_A + Stearoyl CoA n C180CoA in the cytoplasm. fatty acyl CoA synthase n C180CoA (EC 2.3.1.86), encoded by YALI0B15059g and YALI0B19382g and YALI0C11407g and YALI0E23185g.
- ATP + Coenzyme_A + Hexadecenoate n C161 -> AMP + Diphosphate + Hexadecenoyl CoA n C161CoA in the cytoplasm. fatty acid CoA ligase hexadecenoate, encoded by YALI0D17864g.
- ATP + Coenzyme_A + octadecanoate n C180 -> AMP + Diphosphate + Stearoyl CoA n C180CoA in the cytoplasm. fatty acid CoA ligase octadecanoate (EC 6.2.1.3), encoded by YALI0D17864g.
- H + Nicotinamide adenine dinucleotide phosphate reduced + O2 + Stearoyl CoA n C180CoA -> 2 H2O + NADP+ + Octadecenoyl CoA n C181CoA in the cytoplasm. stearoyl CoA desaturase n C180CoA n C181CoA (EC 1.14.19.1), encoded by YALI0C05951g.
- H + Nicotinamide adenine dinucleotide phosphate reduced + O2 + Octadecenoyl CoA n C181CoA -> 2 H2O + NADP+ + Octadecynoyl CoA n C182CoA in the cytoplasm. Oleoyl CoA desaturase n C181CoA n C182CoA, no gene assigned.
- ATP + Coenzyme_A + octadecenoate n C181 -> AMP + Diphosphate + Octadecenoyl CoA n C181CoA in the cytoplasm. fatty acid CoA ligase octadecenoate, encoded by YALI0D17864g.
- ATP + Coenzyme_A + octadecadienoate n C182 -> AMP + Diphosphate + Octadecynoyl CoA n C182CoA in the cytoplasm. fatty acid CoA ligase octadecynoate, encoded by YALI0D17864g.
- acyl carrier protein + Malonyl_CoA <-> Coenzyme_A + Malonyl acyl carrier protein in the cytoplasm. Malonyl CoA ACP transacylase (EC 2.3.1.-, 2.3.1.0, 2.3.1.39), encoded by YALI0B15059g and YALI0B19382g.
- H + Nicotinamide adenine dinucleotide phosphate reduced + O2 + Tetradecanoyl CoA n C140CoA -> 2 H2O + NADP+ + Tetradecenoyl CoA n C141CoA in the cytoplasm. Myristicoyl CoA desaturase n C140CoA n C141CoA (EC 1.14.19.1), no gene assigned.
- ATP + Bicarbonate + Acetyl_CoA <-> H + Phosphate + ADP + Malonyl_CoA in the cytoplasm. acetyl CoA carboxylase reversible reaction, encoded by YALI0C11407g.
- 3 H + 2 Nicotinamide adenine dinucleotide phosphate reduced + Malonyl_CoA + Octanoyl CoA n C80CoA -> H2O + 2 NADP+ + CO2 + Coenzyme_A + Decanoyl CoA n C100CoA in the cytoplasm. fatty acyl CoA synthase n C100CoA (EC 2.3.1.86), encoded by YALI0B15059g and YALI0B19382g and YALI0C11407g and YALI0E23185g.
- 3 H + 2 Nicotinamide adenine dinucleotide phosphate reduced + Malonyl_CoA + Decanoyl CoA n C100CoA -> H2O + 2 NADP+ + CO2 + Coenzyme_A + Dodecanoyl CoA n C120CoA in the cytoplasm. fatty acyl CoA synthase n C120CoA (EC 2.3.1.86), encoded by YALI0B15059g and YALI0B19382g and YALI0C11407g and YALI0E23185g.
- 3 H + 2 Nicotinamide adenine dinucleotide phosphate reduced + Malonyl_CoA + Dodecanoyl CoA n C120CoA -> H2O + 2 NADP+ + CO2 + Coenzyme_A + Tetradecanoyl CoA n C140CoA in the cytoplasm. fatty acyl CoA synthase n C140CoA (EC 2.3.1.86), encoded by YALI0B15059g and YALI0B19382g and YALI0C11407g and YALI0E23185g.
- 9 H + 6 Nicotinamide adenine dinucleotide phosphate reduced + Acetyl_CoA + 3 Malonyl_CoA -> 3 H2O + 6 NADP+ + 3 CO2 + 3 Coenzyme_A + Octanoyl CoA n C80CoA in the cytoplasm. fatty acyl CoA synthase n C80CoA lumped reaction (EC 2.3.1.86), encoded by YALI0B15059g and YALI0B19382g and YALI0C11407g and YALI0E23185g.
- 3 H + 2 Nicotinamide adenine dinucleotide phosphate reduced + Malonyl_CoA + octanoate n C80 -> H2O + 2 NADP+ + CO2 + Coenzyme_A + Decanoate n C100 in the cytoplasm. fatty acid synthase n C100 (EC 2.3.1.85), encoded by YALI0E23185g and YALI0B15059g and YALI0B19382g.
- 3 H + 2 Nicotinamide adenine dinucleotide phosphate reduced + Malonyl_CoA + Decanoate n C100 -> H2O + 2 NADP+ + CO2 + Coenzyme_A + Dodecanoate n C120 in the cytoplasm. fatty acid synthase n C120 (EC 2.3.1.85), encoded by YALI0B15059g and YALI0B19382g and YALI0C11407g and YALI0E23185g.
- H2O + Dodecanoyl ACP n C120ACP <-> H + acyl carrier protein + Dodecanoate n C120 in the cytoplasm. fatty acyl ACP hydrolase, encoded by YALI0B15059g and YALI0B19382g.
- H2O + Myristoyl ACP n C140ACP <-> H + acyl carrier protein + tetradecanoate n C140 in the cytoplasm. fatty acyl ACP hydrolase, encoded by YALI0B15059g.
- H2O + cis tetradec 7 enoyl acyl carrier protein n C141 <-> H + acyl carrier protein + tetradecenoate n C141 in the cytoplasm. fatty acyl ACP hydrolase, encoded by YALI0B15059g and YALI0B19382g.
- H2O + Palmitoyl ACP n C160ACP <-> H + acyl carrier protein + Hexadecanoate n C160 in the cytoplasm. fatty acyl ACP hydrolase, encoded by YALI0B15059g and YALI0B19382g.
- H2O + cis hexadec 9 enoyl acyl carrier protein n C161 <-> H + acyl carrier protein + Hexadecenoate n C161 in the cytoplasm. fatty acyl ACP hydrolase, encoded by YALI0B15059g and YALI0B19382g.
- H2O + Octadecanoyl ACP n C180ACP <-> H + acyl carrier protein + octadecanoate n C180 in the cytoplasm. fatty acyl ACP hydrolase (EC 3.1.2.14), encoded by YALI0B15059g and YALI0B19382g.
- H2O + cis octadec 11 enoyl acyl carrier protein n C181 <-> H + acyl carrier protein + octadecenoate n C181 in the cytoplasm. fatty acyl ACP hydrolase (EC 3.1.2.14), encoded by YALI0B15059g and YALI0B19382g.
- H2O + Octadecynoyl ACP n C182ACP <-> H + acyl carrier protein + octadecadienoate n C182 in the cytoplasm. fatty acyl ACP hydrolase, encoded by YALI0B15059g and YALI0B19382g.
- 9 H + 6 Nicotinamide adenine dinucleotide phosphate reduced + 3 Malonyl_CoA + octadecanoate n C180 -> 3 H2O + 6 NADP+ + 3 CO2 + 3 Coenzyme_A + tetracosanoate n C240 in the cytoplasm. fatty acid synthase n C240 lumped reaction, encoded by YALI0B20196g.
- 3 H + 2 Nicotinamide adenine dinucleotide phosphate reduced + Malonyl_CoA + tetracosanoate n C240 -> H2O + 2 NADP+ + CO2 + Coenzyme_A + hexacosanoate n C260 in the cytoplasm. fatty acid synthase n C260, encoded by YALI0B20196g.
- 3 H + 2 Nicotinamide adenine dinucleotide phosphate reduced + Malonyl_CoA + Hexadecanoate n C160 -> H2O + 2 NADP+ + CO2 + Coenzyme_A + octadecanoate n C180 in the cytoplasm. fatty acid synthase n C180 (EC 2.3.1.85), encoded by YALI0B15059g and YALI0B19382g and YALI0C11407g and YALI0E23185g.
- 3 H + 2 Nicotinamide adenine dinucleotide phosphate reduced + Malonyl_CoA + tetradecanoate n C140 -> H2O + 2 NADP+ + CO2 + Coenzyme_A + Hexadecanoate n C160 in the cytoplasm. fatty acid synthase n C160 (EC 2.3.1.85), encoded by YALI0B15059g and YALI0B19382g and YALI0C11407g and YALI0E23185g.
- 3 H + 2 Nicotinamide adenine dinucleotide phosphate reduced + Malonyl_CoA + Dodecanoate n C120 -> H2O + 2 NADP+ + CO2 + Coenzyme_A + tetradecanoate n C140 in the cytoplasm. fatty acid synthase n C140 (EC 2.3.1.85), encoded by YALI0B15059g and YALI0B19382g and YALI0C11407g and YALI0E23185g.
- 8 H + 6 Nicotinamide adenine dinucleotide phosphate reduced + Acetyl_CoA + 3 Malonyl_CoA -> 2 H2O + 6 NADP+ + 3 CO2 + 4 Coenzyme_A + octanoate n C80 in the cytoplasm. fatty acid synthase n C80 lumped reaction (EC 2.3.1.85), encoded by YALI0B15059g and YALI0B19382g and YALI0C11407g and YALI0E23185g.
- Coenzyme_A + ATP + Decanoate n C100 <-> Decanoyl CoA n C100CoA + AMP + Diphosphate in the peroxisome. fatty acid CoA ligase decanoate peroxisomal (EC 6.2.1.3), encoded by YALI0D17864g.
- Coenzyme_A + ATP + Dodecanoate n C120 <-> Dodecanoyl CoA n C120CoA + AMP + Diphosphate in the peroxisome. fatty acid CoA ligase dodecanoate peroxisomal (EC 6.2.1.3), encoded by YALI0D17864g.
- Coenzyme_A + ATP + tetradecanoate n C140 <-> Tetradecanoyl CoA n C140CoA + AMP + Diphosphate in the peroxisome. fatty acid CoA ligase tetradecanoate peroxisomal, encoded by YALI0D17864g.
- Coenzyme_A + ATP + tetradecenoate n C141 <-> AMP + Diphosphate + Tetradecenoyl CoA n C141CoA in the peroxisome. fatty acid CoA ligase tetradecenoate peroxisomal (EC 6.2.1.3), encoded by YALI0D17864g.
- Coenzyme_A + ATP + Hexadecenoate n C161 <-> AMP + Diphosphate + Hexadecenoyl CoA n C161CoA in the peroxisome. fatty acid CoA ligase hexadecenoate peroxisomal, encoded by YALI0D17864g.
- Coenzyme_A + ATP + tetracosanoate n C240 <-> tetracosanoyl CoA n C240CoA + AMP + Diphosphate in the peroxisome. fatty acid CoA ligase n C240 peroxisomal, encoded by YALI0E16016g.
- Coenzyme_A + ATP + hexacosanoate n C260 <-> Hexacosanoyl CoA n C260CoA + AMP + Diphosphate in the peroxisome. fatty acid CoA ligase n C260 peroxisomal, encoded by YALI0E16016g.
- Coenzyme_A + ATP + octanoate n C80 <-> Octanoyl CoA n C80CoA + AMP + Diphosphate in the peroxisome. fatty acid CoA ligase octanoate peroxisomal (EC 6.2.1.3), encoded by YALI0D17864g.
- H2O + NAD+ -> 2 H + AMP + NMN in the peroxisome. NAD diphosphatase peroxisomal (EC 3.6.1.22, 3.6.1.9), encoded by YALI0F08283g.
- H + ATP + NMN -> NAD+ + Diphosphate in the cytoplasm. nicotinamide nucleotide adenylyltransferase (EC 2.7.7.1, 2.7.7.18), encoded by YALI0E25652g.
- Coenzyme_A + ATP + Hexadecanoate n C160 <-> Palmitoyl CoA n C160CoA + AMP + Diphosphate in the peroxisome. fatty acid CoA ligase hexadecanoate peroxisomal (EC 6.2.1.3), encoded by YALI0D17864g.
- Coenzyme_A + ATP + hexanoate <-> H + AMP + Diphosphate + hexanoyl_CoA in the peroxisome. fatty acid CoA ligase hexanoate peroxisomal YL, encoded by YALI0D17864g.
- Coenzyme_A + ATP + butanoate <-> H + AMP + Diphosphate + butanoyl_CoA in the peroxisome. fatty acid CoA ligase butanoate peroxisomal, encoded by YALI0D17864g.
Boundary reactions, extracellular, leaves the system: Dodecanoate n C120.